ecModel (SysBioChalmers/EnzymeConstrained_humanModels): Leukotriene metabolism (part 2 of 10)
Organism: Homo sapiens
2101 reactions and 206 genes.

- 1.1431e-06 prot_O75828 [extracellular] + pmet_HMR_1117 [endoplasmic reticulum] → 12-oxo-20-carboxy-LTB4 [endoplasmic reticulum] + H+ [endoplasmic reticulum] + NADPH [endoplasmic reticulum]. (No3), encoded by CBR3.
- 1.5518e-06 prot_P16152 [extracellular] + pmet_HMR_1117_REV [endoplasmic reticulum] → 12-oxo-10,11-dihydro-20-COOH-LTB4 [endoplasmic reticulum] + NADP+ [endoplasmic reticulum]. (reversible) (No2), encoded by CBR1.
- 1.5518e-06 prot_O75828 [extracellular] + pmet_HMR_1117_REV [endoplasmic reticulum] → 12-oxo-10,11-dihydro-20-COOH-LTB4 [endoplasmic reticulum] + NADP+ [endoplasmic reticulum]. (reversible) (No3), encoded by CBR3.
- 0.00010808 prot_Q6NT55 [extracellular] + pmet_HMR_1112 [endoplasmic reticulum] → 12-oxo-20-trihydroxy-LTB4 [endoplasmic reticulum] + H2O [endoplasmic reticulum] + NADP+ [endoplasmic reticulum]. (No2), encoded by CYP4F22.
- 0.0006065 prot_P78329 [extracellular] + pmet_HMR_1112 [endoplasmic reticulum] → 12-oxo-20-trihydroxy-LTB4 [endoplasmic reticulum] + H2O [endoplasmic reticulum] + NADP+ [endoplasmic reticulum]. (No3), encoded by CYP4F2.
- 2.1786e-05 prot_P98187 [extracellular] + pmet_HMR_1112 [endoplasmic reticulum] → 12-oxo-20-trihydroxy-LTB4 [endoplasmic reticulum] + H2O [endoplasmic reticulum] + NADP+ [endoplasmic reticulum]. (No4), encoded by CYP4F8.
- 9.1075e-06 prot_Q08477 [extracellular] + pmet_HMR_1112 [endoplasmic reticulum] → 12-oxo-20-trihydroxy-LTB4 [endoplasmic reticulum] + H2O [endoplasmic reticulum] + NADP+ [endoplasmic reticulum]. (No5), encoded by CYP4F3.
- 0.00010808 prot_Q6NT55 [extracellular] + pmet_HMR_1110 [endoplasmic reticulum] → 12-oxo-20-dihydroxy-LTB4 [endoplasmic reticulum] + H2O [endoplasmic reticulum] + NADP+ [endoplasmic reticulum]. (No2), encoded by CYP4F22.
- 0.0006065 prot_P78329 [extracellular] + pmet_HMR_1110 [endoplasmic reticulum] → 12-oxo-20-dihydroxy-LTB4 [endoplasmic reticulum] + H2O [endoplasmic reticulum] + NADP+ [endoplasmic reticulum]. (No3), encoded by CYP4F2.
- 2.1786e-05 prot_P98187 [extracellular] + pmet_HMR_1110 [endoplasmic reticulum] → 12-oxo-20-dihydroxy-LTB4 [endoplasmic reticulum] + H2O [endoplasmic reticulum] + NADP+ [endoplasmic reticulum]. (No4), encoded by CYP4F8.
- 9.1075e-06 prot_Q08477 [extracellular] + pmet_HMR_1110 [endoplasmic reticulum] → 12-oxo-20-dihydroxy-LTB4 [endoplasmic reticulum] + H2O [endoplasmic reticulum] + NADP+ [endoplasmic reticulum]. (No5), encoded by CYP4F3.
- 0.00010808 prot_Q6NT55 [extracellular] + pmet_HMR_1108 [endoplasmic reticulum] → 12-oxo-20-hydroxy-LTB4 [endoplasmic reticulum] + H2O [endoplasmic reticulum] + NADP+ [endoplasmic reticulum]. (No2), encoded by CYP4F22.
- 0.0006065 prot_P78329 [extracellular] + pmet_HMR_1108 [endoplasmic reticulum] → 12-oxo-20-hydroxy-LTB4 [endoplasmic reticulum] + H2O [endoplasmic reticulum] + NADP+ [endoplasmic reticulum]. (No3), encoded by CYP4F2.
- 2.1786e-05 prot_P98187 [extracellular] + pmet_HMR_1108 [endoplasmic reticulum] → 12-oxo-20-hydroxy-LTB4 [endoplasmic reticulum] + H2O [endoplasmic reticulum] + NADP+ [endoplasmic reticulum]. (No4), encoded by CYP4F8.
- 9.1075e-06 prot_Q08477 [extracellular] + pmet_HMR_1108 [endoplasmic reticulum] → 12-oxo-20-hydroxy-LTB4 [endoplasmic reticulum] + H2O [endoplasmic reticulum] + NADP+ [endoplasmic reticulum]. (No5), encoded by CYP4F3.
- 12-keto-LTB4 + GSH → pmet_HMR_1121 in the endoplasmic reticulum. (arm), encoded by MGST1 or GSTO2 or GSTP1 or MGST2 or GSTT2 or GSTZ1 or GSTT2B or GSTM1 or GSTM5 or GSTM3 or MGST3 or PTGES or GSTO1 or HPGDS or GSTM4 or GSTA4 or GSTA3 or GSTA5 or GSTK1 or GSTM2 or GSTA1 or GSTA2.
- 2.0276e-07 prot_P10620 [extracellular] + pmet_HMR_1121 [endoplasmic reticulum] → 12-oxo-c-LTB3 [endoplasmic reticulum]. (No1), encoded by MGST1.
- 12-oxo-c-LTB3 → pmet_HMR_1121_REV in the endoplasmic reticulum. (reversible) (arm), encoded by MGST1 or GSTO2 or GSTP1 or MGST2 or GSTT2 or GSTZ1 or GSTT2B or GSTM1 or GSTM5 or GSTM3 or MGST3 or PTGES or GSTO1 or HPGDS or GSTM4 or GSTA4 or GSTA3 or GSTA5 or GSTK1 or GSTM2 or GSTA1 or GSTA2.
- 2.8935e-08 prot_P10620 [extracellular] + pmet_HMR_1121_REV [endoplasmic reticulum] → 12-keto-LTB4 [endoplasmic reticulum] + GSH [endoplasmic reticulum]. (reversible) (No1), encoded by MGST1.
- 2.8935e-08 prot_Q9H4Y5 [extracellular] + pmet_HMR_1121_REV [endoplasmic reticulum] → 12-keto-LTB4 [endoplasmic reticulum] + GSH [endoplasmic reticulum]. (reversible) (No2), encoded by GSTO2.
- 2.8935e-08 prot_P09211 [extracellular] + pmet_HMR_1121_REV [endoplasmic reticulum] → 12-keto-LTB4 [endoplasmic reticulum] + GSH [endoplasmic reticulum]. (reversible) (No3), encoded by GSTP1.
- 2.8935e-08 prot_Q99735 [extracellular] + pmet_HMR_1121_REV [endoplasmic reticulum] → 12-keto-LTB4 [endoplasmic reticulum] + GSH [endoplasmic reticulum]. (reversible) (No4), encoded by MGST2.
- 2.8935e-08 prot_O43708 [extracellular] + pmet_HMR_1121_REV [endoplasmic reticulum] → 12-keto-LTB4 [endoplasmic reticulum] + GSH [endoplasmic reticulum]. (reversible) (No5), encoded by GSTZ1.
- 2.8935e-08 prot_P0CG30 [extracellular] + pmet_HMR_1121_REV [endoplasmic reticulum] → 12-keto-LTB4 [endoplasmic reticulum] + GSH [endoplasmic reticulum]. (reversible) (No6), encoded by GSTT2B.
- 2.8935e-08 prot_P09488 [extracellular] + pmet_HMR_1121_REV [endoplasmic reticulum] → 12-keto-LTB4 [endoplasmic reticulum] + GSH [endoplasmic reticulum]. (reversible) (No7), encoded by GSTM1.
- 2.8935e-08 prot_P46439 [extracellular] + pmet_HMR_1121_REV [endoplasmic reticulum] → 12-keto-LTB4 [endoplasmic reticulum] + GSH [endoplasmic reticulum]. (reversible) (No8), encoded by GSTM5.
- 2.8935e-08 prot_P21266 [extracellular] + pmet_HMR_1121_REV [endoplasmic reticulum] → 12-keto-LTB4 [endoplasmic reticulum] + GSH [endoplasmic reticulum]. (reversible) (No9), encoded by GSTM3.
- 2.8935e-08 prot_O14880 [extracellular] + pmet_HMR_1121_REV [endoplasmic reticulum] → 12-keto-LTB4 [endoplasmic reticulum] + GSH [endoplasmic reticulum]. (reversible) (No10), encoded by MGST3.
- 3.7037e-06 prot_O14684 [extracellular] + pmet_HMR_1121_REV [endoplasmic reticulum] → 12-keto-LTB4 [endoplasmic reticulum] + GSH [endoplasmic reticulum]. (reversible) (No11), encoded by PTGES.
- 2.8935e-08 prot_P78417 [extracellular] + pmet_HMR_1121_REV [endoplasmic reticulum] → 12-keto-LTB4 [endoplasmic reticulum] + GSH [endoplasmic reticulum]. (reversible) (No12), encoded by GSTO1.
- 2.8935e-08 prot_O60760 [extracellular] + pmet_HMR_1121_REV [endoplasmic reticulum] → 12-keto-LTB4 [endoplasmic reticulum] + GSH [endoplasmic reticulum]. (reversible) (No13), encoded by HPGDS.
- 2.8935e-08 prot_Q03013 [extracellular] + pmet_HMR_1121_REV [endoplasmic reticulum] → 12-keto-LTB4 [endoplasmic reticulum] + GSH [endoplasmic reticulum]. (reversible) (No14), encoded by GSTM4.
- 2.8935e-08 prot_O15217 [extracellular] + pmet_HMR_1121_REV [endoplasmic reticulum] → 12-keto-LTB4 [endoplasmic reticulum] + GSH [endoplasmic reticulum]. (reversible) (No15), encoded by GSTA4.
- 2.8935e-08 prot_Q16772 [extracellular] + pmet_HMR_1121_REV [endoplasmic reticulum] → 12-keto-LTB4 [endoplasmic reticulum] + GSH [endoplasmic reticulum]. (reversible) (No16), encoded by GSTA3.
- 2.8935e-08 prot_Q7RTV2 [extracellular] + pmet_HMR_1121_REV [endoplasmic reticulum] → 12-keto-LTB4 [endoplasmic reticulum] + GSH [endoplasmic reticulum]. (reversible) (No17), encoded by GSTA5.
- 2.8935e-08 prot_Q9Y2Q3 [extracellular] + pmet_HMR_1121_REV [endoplasmic reticulum] → 12-keto-LTB4 [endoplasmic reticulum] + GSH [endoplasmic reticulum]. (reversible) (No18), encoded by GSTK1.
- 2.8935e-08 prot_P28161 [extracellular] + pmet_HMR_1121_REV [endoplasmic reticulum] → 12-keto-LTB4 [endoplasmic reticulum] + GSH [endoplasmic reticulum]. (reversible) (No19), encoded by GSTM2.
- 2.8935e-08 prot_P08263 [extracellular] + pmet_HMR_1121_REV [endoplasmic reticulum] → 12-keto-LTB4 [endoplasmic reticulum] + GSH [endoplasmic reticulum]. (reversible) (No20), encoded by GSTA1.
- 2.8935e-08 prot_P09210 [extracellular] + pmet_HMR_1121_REV [endoplasmic reticulum] → 12-keto-LTB4 [endoplasmic reticulum] + GSH [endoplasmic reticulum]. (reversible) (No21), encoded by GSTA2.
- 2.0276e-07 prot_Q9H4Y5 [extracellular] + pmet_HMR_1121 [endoplasmic reticulum] → 12-oxo-c-LTB3 [endoplasmic reticulum]. (No2), encoded by GSTO2.
- 2.0276e-07 prot_P09211 [extracellular] + pmet_HMR_1121 [endoplasmic reticulum] → 12-oxo-c-LTB3 [endoplasmic reticulum]. (No3), encoded by GSTP1.
- 2.0276e-07 prot_Q99735 [extracellular] + pmet_HMR_1121 [endoplasmic reticulum] → 12-oxo-c-LTB3 [endoplasmic reticulum]. (No4), encoded by MGST2.
- 2.0276e-07 prot_O43708 [extracellular] + pmet_HMR_1121 [endoplasmic reticulum] → 12-oxo-c-LTB3 [endoplasmic reticulum]. (No5), encoded by GSTZ1.
- 2.0276e-07 prot_P0CG30 [extracellular] + pmet_HMR_1121 [endoplasmic reticulum] → 12-oxo-c-LTB3 [endoplasmic reticulum]. (No6), encoded by GSTT2B.
- 2.0276e-07 prot_P09488 [extracellular] + pmet_HMR_1121 [endoplasmic reticulum] → 12-oxo-c-LTB3 [endoplasmic reticulum]. (No7), encoded by GSTM1.
- 2.0276e-07 prot_P46439 [extracellular] + pmet_HMR_1121 [endoplasmic reticulum] → 12-oxo-c-LTB3 [endoplasmic reticulum]. (No8), encoded by GSTM5.
- 2.0276e-07 prot_P21266 [extracellular] + pmet_HMR_1121 [endoplasmic reticulum] → 12-oxo-c-LTB3 [endoplasmic reticulum]. (No9), encoded by GSTM3.
- 2.0276e-07 prot_O14880 [extracellular] + pmet_HMR_1121 [endoplasmic reticulum] → 12-oxo-c-LTB3 [endoplasmic reticulum]. (No10), encoded by MGST3.
- 3.7037e-06 prot_O14684 [extracellular] + pmet_HMR_1121 [endoplasmic reticulum] → 12-oxo-c-LTB3 [endoplasmic reticulum]. (No11), encoded by PTGES.
- 2.0276e-07 prot_P78417 [extracellular] + pmet_HMR_1121 [endoplasmic reticulum] → 12-oxo-c-LTB3 [endoplasmic reticulum]. (No12), encoded by GSTO1.
- 2.0276e-07 prot_O60760 [extracellular] + pmet_HMR_1121 [endoplasmic reticulum] → 12-oxo-c-LTB3 [endoplasmic reticulum]. (No13), encoded by HPGDS.
- 2.0276e-07 prot_Q03013 [extracellular] + pmet_HMR_1121 [endoplasmic reticulum] → 12-oxo-c-LTB3 [endoplasmic reticulum]. (No14), encoded by GSTM4.
- 2.0276e-07 prot_O15217 [extracellular] + pmet_HMR_1121 [endoplasmic reticulum] → 12-oxo-c-LTB3 [endoplasmic reticulum]. (No15), encoded by GSTA4.
- 2.0276e-07 prot_Q16772 [extracellular] + pmet_HMR_1121 [endoplasmic reticulum] → 12-oxo-c-LTB3 [endoplasmic reticulum]. (No16), encoded by GSTA3.
- 2.0276e-07 prot_Q7RTV2 [extracellular] + pmet_HMR_1121 [endoplasmic reticulum] → 12-oxo-c-LTB3 [endoplasmic reticulum]. (No17), encoded by GSTA5.
- 2.0276e-07 prot_Q9Y2Q3 [extracellular] + pmet_HMR_1121 [endoplasmic reticulum] → 12-oxo-c-LTB3 [endoplasmic reticulum]. (No18), encoded by GSTK1.
- 2.0276e-07 prot_P28161 [extracellular] + pmet_HMR_1121 [endoplasmic reticulum] → 12-oxo-c-LTB3 [endoplasmic reticulum]. (No19), encoded by GSTM2.
- 2.0276e-07 prot_P08263 [extracellular] + pmet_HMR_1121 [endoplasmic reticulum] → 12-oxo-c-LTB3 [endoplasmic reticulum]. (No20), encoded by GSTA1.
- 2.0276e-07 prot_P09210 [extracellular] + pmet_HMR_1121 [endoplasmic reticulum] → 12-oxo-c-LTB3 [endoplasmic reticulum]. (No21), encoded by GSTA2.
- 1.1292e-06 prot_P16152 [extracellular] + pmet_HMR_1103 [endoplasmic reticulum] → 12-keto-LTB4 [endoplasmic reticulum] + H+ [endoplasmic reticulum] + NADH [endoplasmic reticulum]. (No2), encoded by CBR1.
- 1.1292e-06 prot_O75828 [extracellular] + pmet_HMR_1103 [endoplasmic reticulum] → 12-keto-LTB4 [endoplasmic reticulum] + H+ [endoplasmic reticulum] + NADH [endoplasmic reticulum]. (No3), encoded by CBR3.
- leukotriene B4 + NADP+ → pmet_HMR_1105 in the peroxisome. (arm), encoded by DHRS4 or CBR1 or CBR3.
- 1.1431e-06 prot_Q9BTZ2 [extracellular] + pmet_HMR_1105 [peroxisome] → 12-keto-LTB4 [peroxisome] + H+ [peroxisome] + NADPH [peroxisome]. (No1), encoded by DHRS4.
- 12-keto-LTB4 + GSH → pmet_HMR_1122 in the peroxisome. (arm), encoded by MGST1 or GSTO2 or GSTP1 or MGST2 or GSTT2 or GSTZ1 or GSTT2B or GSTM1 or GSTM5 or GSTM3 or MGST3 or PTGES or GSTO1 or HPGDS or GSTM4 or GSTA4 or GSTA3 or GSTA5 or GSTK1 or GSTM2 or GSTA1 or GSTA2.
- 2.0276e-07 prot_P10620 [extracellular] + pmet_HMR_1122 [peroxisome] → 12-oxo-c-LTB3 [peroxisome]. (No1), encoded by MGST1.
- 12-oxo-c-LTB3 → pmet_HMR_1122_REV in the peroxisome. (reversible) (arm), encoded by MGST1 or GSTO2 or GSTP1 or MGST2 or GSTT2 or GSTZ1 or GSTT2B or GSTM1 or GSTM5 or GSTM3 or MGST3 or PTGES or GSTO1 or HPGDS or GSTM4 or GSTA4 or GSTA3 or GSTA5 or GSTK1 or GSTM2 or GSTA1 or GSTA2.
- 2.8935e-08 prot_P10620 [extracellular] + pmet_HMR_1122_REV [peroxisome] → 12-keto-LTB4 [peroxisome] + GSH [peroxisome]. (reversible) (No1), encoded by MGST1.
- 12-keto-LTB4 + H+ + NADH → pmet_HMR_1230 in the peroxisome. (arm), encoded by PTGR1 or HSD17B12 or TECRL.
- 3.7037e-06 prot_Q14914 [extracellular] + pmet_HMR_1230 [peroxisome] → 10,11-dihydro-12-oxo-LTB4 [peroxisome] + NAD+ [peroxisome]. (No1), encoded by PTGR1.
- 10,11-dihydro-12-oxo-LTB4 + H+ + NADPH → pmet_HMR_1233 in the peroxisome. (arm), encoded by DHRS4 or CBR1 or CBR3.
- 1.5518e-06 prot_Q9BTZ2 [extracellular] + pmet_HMR_1233 [peroxisome] → 10,11-dihydro-LTB4 [peroxisome] + NADP+ [peroxisome]. (No1), encoded by DHRS4.
- 10,11-dihydro-LTB4 + ATP + CoA → pmet_HMR_1266_REV in the peroxisome. (reversible) (arm), encoded by ACSL4 or ACSBG1 or ACSL3 or ACSBG2 or SLC27A2 or ACSL1 or ACSL6 or ACSL5 or MEIKIN.
- 0.0095785 prot_O60488 [extracellular] + pmet_HMR_1266_REV [peroxisome] → 10,11-dihydro-LTB4-CoA [peroxisome] + AMP [peroxisome] + PPi [peroxisome]. (reversible) (No1), encoded by ACSL4.
- 10,11-dihydro-LTB4-CoA + AMP + PPi → pmet_HMR_1266 in the peroxisome. (arm), encoded by ACSL4 or ACSBG1 or ACSL3 or ACSBG2 or SLC27A2 or ACSL1 or ACSL6 or ACSL5 or MEIKIN.
- 0.00023148 prot_O60488 [extracellular] + pmet_HMR_1266 [peroxisome] → 10,11-dihydro-LTB4 [peroxisome] + ATP [peroxisome] + CoA [peroxisome]. (No1), encoded by ACSL4.
- 0.00023148 prot_Q96GR2 [extracellular] + pmet_HMR_1266 [peroxisome] → 10,11-dihydro-LTB4 [peroxisome] + ATP [peroxisome] + CoA [peroxisome]. (No2), encoded by ACSBG1.
- 0.00023148 prot_O95573 [extracellular] + pmet_HMR_1266 [peroxisome] → 10,11-dihydro-LTB4 [peroxisome] + ATP [peroxisome] + CoA [peroxisome]. (No3), encoded by ACSL3.
- 0.00023148 prot_Q5FVE4 [extracellular] + pmet_HMR_1266 [peroxisome] → 10,11-dihydro-LTB4 [peroxisome] + ATP [peroxisome] + CoA [peroxisome]. (No4), encoded by ACSBG2.
- 0.00023148 prot_O14975 [extracellular] + pmet_HMR_1266 [peroxisome] → 10,11-dihydro-LTB4 [peroxisome] + ATP [peroxisome] + CoA [peroxisome]. (No5), encoded by SLC27A2.
- 0.00023148 prot_P33121 [extracellular] + pmet_HMR_1266 [peroxisome] → 10,11-dihydro-LTB4 [peroxisome] + ATP [peroxisome] + CoA [peroxisome]. (No6), encoded by ACSL1.
- 0.00023148 prot_Q9UKU0 [extracellular] + pmet_HMR_1266 [peroxisome] → 10,11-dihydro-LTB4 [peroxisome] + ATP [peroxisome] + CoA [peroxisome]. (No7), encoded by ACSL6.
- 0.00023148 prot_Q9ULC5 [extracellular] + pmet_HMR_1266 [peroxisome] → 10,11-dihydro-LTB4 [peroxisome] + ATP [peroxisome] + CoA [peroxisome]. (No8), encoded by ACSL5.
- 0.00023148 prot_A0A087WXM9 [extracellular] + pmet_HMR_1266 [peroxisome] → 10,11-dihydro-LTB4 [peroxisome] + ATP [peroxisome] + CoA [peroxisome]. (No9), encoded by MEIKIN.
- 10,11-dihydro-LTB4-CoA + O2 → pmet_HMR_1271 in the peroxisome. (arm), encoded by ACOX3 or ACOX1.
- 12.8601 prot_O15254 [extracellular] + pmet_HMR_1271 [peroxisome] → 5(S),12(R)-dihydroxy-eicosa-2,8-trans-6,14-cis-tetraenoyl-CoA [peroxisome] + H2O2 [peroxisome]. (No1), encoded by ACOX3.
- 5(S),12(R)-dihydroxy-eicosa-2,8-trans-6,14-cis-tetraenoyl-CoA [peroxisome] + H2O [peroxisome] + 1.5288e-07 prot_P40939 [extracellular] + 1.5288e-07 prot_Q08426 [extracellular] + 1.5288e-07 prot_O75521 [extracellular] + 1.5288e-07 prot_P42126 [extracellular] → 3(S),5(S),12(R)-trihydroxy-eicosa-8-trans-6,14-cis-trienoyl-CoA [peroxisome]. (No1), encoded by HADHA and EHHADH and ECI1 and ECI2.
- 3(S),5(S),12(R)-trihydroxy-eicosa-8-trans-6,14-cis-trienoyl-CoA [peroxisome] + NAD+ [peroxisome] + 1.5288e-07 prot_Q08426 [extracellular] + 1.5288e-07 prot_P09110 [extracellular] + 1.5288e-07 prot_P51659 [extracellular] → 3-oxo-5(S),12(R)-dihydroxy-eicosa-8-trans-6,14-cis-trienoyl-CoA [peroxisome] + H+ [peroxisome] + NADH [peroxisome]. (No1), encoded by ACAA1 and EHHADH and HSD17B4.
- 3-oxo-5(S),12(R)-dihydroxy-eicosa-8-trans-6,14-cis-trienoyl-CoA [peroxisome] + CoA [peroxisome] + 1.8769e-05 prot_P09110 [extracellular] + 1.8769e-05 prot_Q9ULV0 [extracellular] → 3(S),10(R)-OH-octadeca-6-trans-4,12-cis-trienoyl-CoA [peroxisome] + acetyl-CoA [peroxisome]. (No1), encoded by ACAA1 and MYO5B.
- 3(S),10(R)-OH-octadeca-6-trans-4,12-cis-trienoyl-CoA + H2O → pmet_HMR_1279 in the peroxisome. (arm), encoded by ACOT7 or ACOT2 or BAAT or ACOT4 or ACOT1 or ACOT6.
- 8.4175e-07 prot_O00154 [extracellular] + pmet_HMR_1279 [peroxisome] → 3(S),10(R)-OH-octadeca-6-trans-4,12-cis-trienoate [peroxisome] + CoA [peroxisome] + H+ [peroxisome]. (No1), encoded by ACOT7.
- 8.4175e-07 prot_P49753 [extracellular] + pmet_HMR_1279 [peroxisome] → 3(S),10(R)-OH-octadeca-6-trans-4,12-cis-trienoate [peroxisome] + CoA [peroxisome] + H+ [peroxisome]. (No2), encoded by ACOT2.
- 8.4175e-07 prot_Q14032 [extracellular] + pmet_HMR_1279 [peroxisome] → 3(S),10(R)-OH-octadeca-6-trans-4,12-cis-trienoate [peroxisome] + CoA [peroxisome] + H+ [peroxisome]. (No3), encoded by BAAT.
- 8.4175e-07 prot_Q8N9L9 [extracellular] + pmet_HMR_1279 [peroxisome] → 3(S),10(R)-OH-octadeca-6-trans-4,12-cis-trienoate [peroxisome] + CoA [peroxisome] + H+ [peroxisome]. (No4), encoded by ACOT4.
- 8.4175e-07 prot_Q86TX2 [extracellular] + pmet_HMR_1279 [peroxisome] → 3(S),10(R)-OH-octadeca-6-trans-4,12-cis-trienoate [peroxisome] + CoA [peroxisome] + H+ [peroxisome]. (No5), encoded by ACOT1.
- 1.5964e-07 prot_Q3I5F7 [extracellular] + pmet_HMR_1279 [peroxisome] → 3(S),10(R)-OH-octadeca-6-trans-4,12-cis-trienoate [peroxisome] + CoA [peroxisome] + H+ [peroxisome]. (No6), encoded by ACOT6.
- 12.8601 prot_Q15067 [extracellular] + pmet_HMR_1271 [peroxisome] → 5(S),12(R)-dihydroxy-eicosa-2,8-trans-6,14-cis-tetraenoyl-CoA [peroxisome] + H2O2 [peroxisome]. (No2), encoded by ACOX1.
- 0.0095785 prot_Q96GR2 [extracellular] + pmet_HMR_1266_REV [peroxisome] → 10,11-dihydro-LTB4-CoA [peroxisome] + AMP [peroxisome] + PPi [peroxisome]. (reversible) (No2), encoded by ACSBG1.
- 0.0095785 prot_O95573 [extracellular] + pmet_HMR_1266_REV [peroxisome] → 10,11-dihydro-LTB4-CoA [peroxisome] + AMP [peroxisome] + PPi [peroxisome]. (reversible) (No3), encoded by ACSL3.
- 0.0095785 prot_Q5FVE4 [extracellular] + pmet_HMR_1266_REV [peroxisome] → 10,11-dihydro-LTB4-CoA [peroxisome] + AMP [peroxisome] + PPi [peroxisome]. (reversible) (No4), encoded by ACSBG2.
- 0.0095785 prot_O14975 [extracellular] + pmet_HMR_1266_REV [peroxisome] → 10,11-dihydro-LTB4-CoA [peroxisome] + AMP [peroxisome] + PPi [peroxisome]. (reversible) (No5), encoded by SLC27A2.
- 0.0095785 prot_P33121 [extracellular] + pmet_HMR_1266_REV [peroxisome] → 10,11-dihydro-LTB4-CoA [peroxisome] + AMP [peroxisome] + PPi [peroxisome]. (reversible) (No6), encoded by ACSL1.
- 0.0095785 prot_Q9UKU0 [extracellular] + pmet_HMR_1266_REV [peroxisome] → 10,11-dihydro-LTB4-CoA [peroxisome] + AMP [peroxisome] + PPi [peroxisome]. (reversible) (No7), encoded by ACSL6.
- 0.0095785 prot_Q9ULC5 [extracellular] + pmet_HMR_1266_REV [peroxisome] → 10,11-dihydro-LTB4-CoA [peroxisome] + AMP [peroxisome] + PPi [peroxisome]. (reversible) (No8), encoded by ACSL5.
- 0.0095785 prot_A0A087WXM9 [extracellular] + pmet_HMR_1266_REV [peroxisome] → 10,11-dihydro-LTB4-CoA [peroxisome] + AMP [peroxisome] + PPi [peroxisome]. (reversible) (No9), encoded by MEIKIN.
- 1.5518e-06 prot_P16152 [extracellular] + pmet_HMR_1233 [peroxisome] → 10,11-dihydro-LTB4 [peroxisome] + NADP+ [peroxisome]. (No2), encoded by CBR1.
- 1.5518e-06 prot_O75828 [extracellular] + pmet_HMR_1233 [peroxisome] → 10,11-dihydro-LTB4 [peroxisome] + NADP+ [peroxisome]. (No3), encoded by CBR3.
- 10,11-dihydro-12-oxo-LTB4 + H+ + NADPH → pmet_HMR_1282_REV in the peroxisome. (reversible) (arm), encoded by DHRS4 or CBR1 or CBR3.
- 1.5518e-06 prot_Q9BTZ2 [extracellular] + pmet_HMR_1282_REV [peroxisome] → 10,11-dihydro-12-epi-LTB4 [peroxisome] + NADP+ [peroxisome]. (reversible) (No1), encoded by DHRS4.
- 10,11-dihydro-12-epi-LTB4 + NADP+ → pmet_HMR_1282 in the peroxisome. (arm), encoded by DHRS4 or CBR1 or CBR3.
- 1.1431e-06 prot_Q9BTZ2 [extracellular] + pmet_HMR_1282 [peroxisome] → 10,11-dihydro-12-oxo-LTB4 [peroxisome] + H+ [peroxisome] + NADPH [peroxisome]. (No1), encoded by DHRS4.
- 1.1431e-06 prot_P16152 [extracellular] + pmet_HMR_1282 [peroxisome] → 10,11-dihydro-12-oxo-LTB4 [peroxisome] + H+ [peroxisome] + NADPH [peroxisome]. (No2), encoded by CBR1.
- 1.1431e-06 prot_O75828 [extracellular] + pmet_HMR_1282 [peroxisome] → 10,11-dihydro-12-oxo-LTB4 [peroxisome] + H+ [peroxisome] + NADPH [peroxisome]. (No3), encoded by CBR3.
- 1.5518e-06 prot_P16152 [extracellular] + pmet_HMR_1282_REV [peroxisome] → 10,11-dihydro-12-epi-LTB4 [peroxisome] + NADP+ [peroxisome]. (reversible) (No2), encoded by CBR1.
- 1.5518e-06 prot_O75828 [extracellular] + pmet_HMR_1282_REV [peroxisome] → 10,11-dihydro-12-epi-LTB4 [peroxisome] + NADP+ [peroxisome]. (reversible) (No3), encoded by CBR3.
- 4.7893e-05 prot_Q53GQ0 [extracellular] + pmet_HMR_1230 [peroxisome] → 10,11-dihydro-12-oxo-LTB4 [peroxisome] + NAD+ [peroxisome]. (No2), encoded by HSD17B12.
- 4.9603e-05 prot_Q5HYJ1 [extracellular] + pmet_HMR_1230 [peroxisome] → 10,11-dihydro-12-oxo-LTB4 [peroxisome] + NAD+ [peroxisome]. (No3), encoded by TECRL.
- 2.8935e-08 prot_Q9H4Y5 [extracellular] + pmet_HMR_1122_REV [peroxisome] → 12-keto-LTB4 [peroxisome] + GSH [peroxisome]. (reversible) (No2), encoded by GSTO2.
- 2.8935e-08 prot_P09211 [extracellular] + pmet_HMR_1122_REV [peroxisome] → 12-keto-LTB4 [peroxisome] + GSH [peroxisome]. (reversible) (No3), encoded by GSTP1.
- 2.8935e-08 prot_Q99735 [extracellular] + pmet_HMR_1122_REV [peroxisome] → 12-keto-LTB4 [peroxisome] + GSH [peroxisome]. (reversible) (No4), encoded by MGST2.
- 2.8935e-08 prot_O43708 [extracellular] + pmet_HMR_1122_REV [peroxisome] → 12-keto-LTB4 [peroxisome] + GSH [peroxisome]. (reversible) (No5), encoded by GSTZ1.
- 2.8935e-08 prot_P0CG30 [extracellular] + pmet_HMR_1122_REV [peroxisome] → 12-keto-LTB4 [peroxisome] + GSH [peroxisome]. (reversible) (No6), encoded by GSTT2B.
- 2.8935e-08 prot_P09488 [extracellular] + pmet_HMR_1122_REV [peroxisome] → 12-keto-LTB4 [peroxisome] + GSH [peroxisome]. (reversible) (No7), encoded by GSTM1.
- 2.8935e-08 prot_P46439 [extracellular] + pmet_HMR_1122_REV [peroxisome] → 12-keto-LTB4 [peroxisome] + GSH [peroxisome]. (reversible) (No8), encoded by GSTM5.
- 2.8935e-08 prot_P21266 [extracellular] + pmet_HMR_1122_REV [peroxisome] → 12-keto-LTB4 [peroxisome] + GSH [peroxisome]. (reversible) (No9), encoded by GSTM3.
- 2.8935e-08 prot_O14880 [extracellular] + pmet_HMR_1122_REV [peroxisome] → 12-keto-LTB4 [peroxisome] + GSH [peroxisome]. (reversible) (No10), encoded by MGST3.
- 3.7037e-06 prot_O14684 [extracellular] + pmet_HMR_1122_REV [peroxisome] → 12-keto-LTB4 [peroxisome] + GSH [peroxisome]. (reversible) (No11), encoded by PTGES.
- 2.8935e-08 prot_P78417 [extracellular] + pmet_HMR_1122_REV [peroxisome] → 12-keto-LTB4 [peroxisome] + GSH [peroxisome]. (reversible) (No12), encoded by GSTO1.
- 2.8935e-08 prot_O60760 [extracellular] + pmet_HMR_1122_REV [peroxisome] → 12-keto-LTB4 [peroxisome] + GSH [peroxisome]. (reversible) (No13), encoded by HPGDS.
- 2.8935e-08 prot_Q03013 [extracellular] + pmet_HMR_1122_REV [peroxisome] → 12-keto-LTB4 [peroxisome] + GSH [peroxisome]. (reversible) (No14), encoded by GSTM4.
- 2.8935e-08 prot_O15217 [extracellular] + pmet_HMR_1122_REV [peroxisome] → 12-keto-LTB4 [peroxisome] + GSH [peroxisome]. (reversible) (No15), encoded by GSTA4.
- 2.8935e-08 prot_Q16772 [extracellular] + pmet_HMR_1122_REV [peroxisome] → 12-keto-LTB4 [peroxisome] + GSH [peroxisome]. (reversible) (No16), encoded by GSTA3.
- 2.8935e-08 prot_Q7RTV2 [extracellular] + pmet_HMR_1122_REV [peroxisome] → 12-keto-LTB4 [peroxisome] + GSH [peroxisome]. (reversible) (No17), encoded by GSTA5.
- 2.8935e-08 prot_Q9Y2Q3 [extracellular] + pmet_HMR_1122_REV [peroxisome] → 12-keto-LTB4 [peroxisome] + GSH [peroxisome]. (reversible) (No18), encoded by GSTK1.
- 2.8935e-08 prot_P28161 [extracellular] + pmet_HMR_1122_REV [peroxisome] → 12-keto-LTB4 [peroxisome] + GSH [peroxisome]. (reversible) (No19), encoded by GSTM2.
- 2.8935e-08 prot_P08263 [extracellular] + pmet_HMR_1122_REV [peroxisome] → 12-keto-LTB4 [peroxisome] + GSH [peroxisome]. (reversible) (No20), encoded by GSTA1.
- 2.8935e-08 prot_P09210 [extracellular] + pmet_HMR_1122_REV [peroxisome] → 12-keto-LTB4 [peroxisome] + GSH [peroxisome]. (reversible) (No21), encoded by GSTA2.
- 12-oxo-c-LTB3 + H+ + NADPH → pmet_HMR_1125_REV in the peroxisome. (reversible) (arm), encoded by DHRS4 or CBR1 or CBR3.
- 1.5518e-06 prot_Q9BTZ2 [extracellular] + pmet_HMR_1125_REV [peroxisome] → 10,11-dihydro-12R-hydroxy-LTC4 [peroxisome] + NADP+ [peroxisome]. (reversible) (No1), encoded by DHRS4.
- 10,11-dihydro-12R-hydroxy-LTC4 + NADP+ → pmet_HMR_1125 in the peroxisome. (arm), encoded by DHRS4 or CBR1 or CBR3.
- 1.1431e-06 prot_Q9BTZ2 [extracellular] + pmet_HMR_1125 [peroxisome] → 12-oxo-c-LTB3 [peroxisome] + H+ [peroxisome] + NADPH [peroxisome]. (No1), encoded by DHRS4.
- 1.1431e-06 prot_P16152 [extracellular] + pmet_HMR_1125 [peroxisome] → 12-oxo-c-LTB3 [peroxisome] + H+ [peroxisome] + NADPH [peroxisome]. (No2), encoded by CBR1.
- 1.1431e-06 prot_O75828 [extracellular] + pmet_HMR_1125 [peroxisome] → 12-oxo-c-LTB3 [peroxisome] + H+ [peroxisome] + NADPH [peroxisome]. (No3), encoded by CBR3.
- 1.5518e-06 prot_P16152 [extracellular] + pmet_HMR_1125_REV [peroxisome] → 10,11-dihydro-12R-hydroxy-LTC4 [peroxisome] + NADP+ [peroxisome]. (reversible) (No2), encoded by CBR1.
- 1.5518e-06 prot_O75828 [extracellular] + pmet_HMR_1125_REV [peroxisome] → 10,11-dihydro-12R-hydroxy-LTC4 [peroxisome] + NADP+ [peroxisome]. (reversible) (No3), encoded by CBR3.
- 2.0276e-07 prot_Q9H4Y5 [extracellular] + pmet_HMR_1122 [peroxisome] → 12-oxo-c-LTB3 [peroxisome]. (No2), encoded by GSTO2.
- 2.0276e-07 prot_P09211 [extracellular] + pmet_HMR_1122 [peroxisome] → 12-oxo-c-LTB3 [peroxisome]. (No3), encoded by GSTP1.
- 2.0276e-07 prot_Q99735 [extracellular] + pmet_HMR_1122 [peroxisome] → 12-oxo-c-LTB3 [peroxisome]. (No4), encoded by MGST2.
- 2.0276e-07 prot_O43708 [extracellular] + pmet_HMR_1122 [peroxisome] → 12-oxo-c-LTB3 [peroxisome]. (No5), encoded by GSTZ1.
- 2.0276e-07 prot_P0CG30 [extracellular] + pmet_HMR_1122 [peroxisome] → 12-oxo-c-LTB3 [peroxisome]. (No6), encoded by GSTT2B.
- 2.0276e-07 prot_P09488 [extracellular] + pmet_HMR_1122 [peroxisome] → 12-oxo-c-LTB3 [peroxisome]. (No7), encoded by GSTM1.
- 2.0276e-07 prot_P46439 [extracellular] + pmet_HMR_1122 [peroxisome] → 12-oxo-c-LTB3 [peroxisome]. (No8), encoded by GSTM5.
- 2.0276e-07 prot_P21266 [extracellular] + pmet_HMR_1122 [peroxisome] → 12-oxo-c-LTB3 [peroxisome]. (No9), encoded by GSTM3.
- 2.0276e-07 prot_O14880 [extracellular] + pmet_HMR_1122 [peroxisome] → 12-oxo-c-LTB3 [peroxisome]. (No10), encoded by MGST3.
- 3.7037e-06 prot_O14684 [extracellular] + pmet_HMR_1122 [peroxisome] → 12-oxo-c-LTB3 [peroxisome]. (No11), encoded by PTGES.
- 2.0276e-07 prot_P78417 [extracellular] + pmet_HMR_1122 [peroxisome] → 12-oxo-c-LTB3 [peroxisome]. (No12), encoded by GSTO1.
- 2.0276e-07 prot_O60760 [extracellular] + pmet_HMR_1122 [peroxisome] → 12-oxo-c-LTB3 [peroxisome]. (No13), encoded by HPGDS.
- 2.0276e-07 prot_Q03013 [extracellular] + pmet_HMR_1122 [peroxisome] → 12-oxo-c-LTB3 [peroxisome]. (No14), encoded by GSTM4.
- 2.0276e-07 prot_O15217 [extracellular] + pmet_HMR_1122 [peroxisome] → 12-oxo-c-LTB3 [peroxisome]. (No15), encoded by GSTA4.
- 2.0276e-07 prot_Q16772 [extracellular] + pmet_HMR_1122 [peroxisome] → 12-oxo-c-LTB3 [peroxisome]. (No16), encoded by GSTA3.
- 2.0276e-07 prot_Q7RTV2 [extracellular] + pmet_HMR_1122 [peroxisome] → 12-oxo-c-LTB3 [peroxisome]. (No17), encoded by GSTA5.
- 2.0276e-07 prot_Q9Y2Q3 [extracellular] + pmet_HMR_1122 [peroxisome] → 12-oxo-c-LTB3 [peroxisome]. (No18), encoded by GSTK1.
- 2.0276e-07 prot_P28161 [extracellular] + pmet_HMR_1122 [peroxisome] → 12-oxo-c-LTB3 [peroxisome]. (No19), encoded by GSTM2.
- 2.0276e-07 prot_P08263 [extracellular] + pmet_HMR_1122 [peroxisome] → 12-oxo-c-LTB3 [peroxisome]. (No20), encoded by GSTA1.
- 2.0276e-07 prot_P09210 [extracellular] + pmet_HMR_1122 [peroxisome] → 12-oxo-c-LTB3 [peroxisome]. (No21), encoded by GSTA2.
- 1.1431e-06 prot_P16152 [extracellular] + pmet_HMR_1105 [peroxisome] → 12-keto-LTB4 [peroxisome] + H+ [peroxisome] + NADPH [peroxisome]. (No2), encoded by CBR1.
- 1.1431e-06 prot_O75828 [extracellular] + pmet_HMR_1105 [peroxisome] → 12-keto-LTB4 [peroxisome] + H+ [peroxisome] + NADPH [peroxisome]. (No3), encoded by CBR3.
- leukotriene B4 + NAD+ → pmet_HMR_1106 in the peroxisome. (arm), encoded by DHRS4 or CBR1 or CBR3.
- 1.1292e-06 prot_Q9BTZ2 [extracellular] + pmet_HMR_1106 [peroxisome] → 12-keto-LTB4 [peroxisome] + H+ [peroxisome] + NADH [peroxisome]. (No1), encoded by DHRS4.
- 1.1292e-06 prot_P16152 [extracellular] + pmet_HMR_1106 [peroxisome] → 12-keto-LTB4 [peroxisome] + H+ [peroxisome] + NADH [peroxisome]. (No2), encoded by CBR1.
- 1.1292e-06 prot_O75828 [extracellular] + pmet_HMR_1106 [peroxisome] → 12-keto-LTB4 [peroxisome] + H+ [peroxisome] + NADH [peroxisome]. (No3), encoded by CBR3.
- H+ + leukotriene B4 + NADPH + O2 → pmet_HMR_1127 in the mitochondria. (arm), encoded by CYP4F11 or CYP4F22 or CYP4F2 or CYP4F8 or CYP4F3.
- 0.0006065 prot_Q9HBI6 [extracellular] + pmet_HMR_1127 [mitochondria] → 20-OH-LTB4 [mitochondria] + H2O [mitochondria] + NADP+ [mitochondria]. (No1), encoded by CYP4F11.
- 20-OH-LTB4 + NAD+ → pmet_HMR_1130 in the mitochondria. (arm), encoded by ADHFE1 or ADH6 or ADH1A or ADH7 or ADH1B or ADH5 or ADH4 or ADH1C.
- 0.0064977 prot_Q8IWW8 [extracellular] + pmet_HMR_1130 [mitochondria] → 20-oxo-LTB4 [mitochondria] + H+ [mitochondria] + NADH [mitochondria]. (No1), encoded by ADHFE1.
- 20-oxo-LTB4 + H+ + NADH → pmet_HMR_1130_REV in the mitochondria. (reversible) (arm), encoded by ADHFE1 or ADH6 or ADH1A or ADH7 or ADH1B or ADH5 or ADH4 or ADH1C.
- 0.0064977 prot_Q8IWW8 [extracellular] + pmet_HMR_1130_REV [mitochondria] → 20-OH-LTB4 [mitochondria] + NAD+ [mitochondria]. (reversible) (No1), encoded by ADHFE1.
- 3.1281e-05 prot_P28332 [extracellular] + pmet_HMR_1130_REV [mitochondria] → 20-OH-LTB4 [mitochondria] + NAD+ [mitochondria]. (reversible) (No2), encoded by ADH6.
- 3.1281e-05 prot_P07327 [extracellular] + pmet_HMR_1130_REV [mitochondria] → 20-OH-LTB4 [mitochondria] + NAD+ [mitochondria]. (reversible) (No3), encoded by ADH1A.
- 3.1281e-05 prot_P40394 [extracellular] + pmet_HMR_1130_REV [mitochondria] → 20-OH-LTB4 [mitochondria] + NAD+ [mitochondria]. (reversible) (No4), encoded by ADH7.
- 3.1281e-05 prot_P00325 [extracellular] + pmet_HMR_1130_REV [mitochondria] → 20-OH-LTB4 [mitochondria] + NAD+ [mitochondria]. (reversible) (No5), encoded by ADH1B.
- 5.4466e-07 prot_P11766 [extracellular] + pmet_HMR_1130_REV [mitochondria] → 20-OH-LTB4 [mitochondria] + NAD+ [mitochondria]. (reversible) (No6), encoded by ADH5.
- 3.1281e-05 prot_P08319 [extracellular] + pmet_HMR_1130_REV [mitochondria] → 20-OH-LTB4 [mitochondria] + NAD+ [mitochondria]. (reversible) (No7), encoded by ADH4.
- 3.1281e-05 prot_P00326 [extracellular] + pmet_HMR_1130_REV [mitochondria] → 20-OH-LTB4 [mitochondria] + NAD+ [mitochondria]. (reversible) (No8), encoded by ADH1C.
- 20-oxo-LTB4 + H2O + NAD+ → pmet_HMR_1133_REV in the mitochondria. (reversible) (arm), encoded by ALDH3A2 or ALDH2 or ALDH1B1 or ALDH9A1 or ALDH7A1.
- 7.9365e-05 prot_P51648 [extracellular] + pmet_HMR_1133_REV [mitochondria] → 20-COOH-LTB4 [mitochondria] + 2 H+ [mitochondria] + NADH [mitochondria]. (reversible) (No1), encoded by ALDH3A2.
- 20-COOH-LTB4 + CoA + FAD + H2O + NAD+ → 18-COOH-LTB4 + acetyl-CoA + FADH2 + H+ + NADH in the mitochondria. HMR_1247, no gene assigned.
- 20-COOH-LTB4 + 2 H+ + NADH → pmet_HMR_1133 in the mitochondria. (arm), encoded by ALDH3A2 or ALDH2 or ALDH1B1 or ALDH9A1 or ALDH7A1.
- 1.1574e-06 prot_P51648 [extracellular] + pmet_HMR_1133 [mitochondria] → 20-oxo-LTB4 [mitochondria] + H2O [mitochondria] + NAD+ [mitochondria]. (No1), encoded by ALDH3A2.
- 1.1574e-06 prot_P05091 [extracellular] + pmet_HMR_1133 [mitochondria] → 20-oxo-LTB4 [mitochondria] + H2O [mitochondria] + NAD+ [mitochondria]. (No2), encoded by ALDH2.
- 1.1574e-06 prot_P30837 [extracellular] + pmet_HMR_1133 [mitochondria] → 20-oxo-LTB4 [mitochondria] + H2O [mitochondria] + NAD+ [mitochondria]. (No3), encoded by ALDH1B1.
- 1.1574e-06 prot_P49189 [extracellular] + pmet_HMR_1133 [mitochondria] → 20-oxo-LTB4 [mitochondria] + H2O [mitochondria] + NAD+ [mitochondria]. (No4), encoded by ALDH9A1.
- 1.1574e-06 prot_P49419 [extracellular] + pmet_HMR_1133 [mitochondria] → 20-oxo-LTB4 [mitochondria] + H2O [mitochondria] + NAD+ [mitochondria]. (No5), encoded by ALDH7A1.
- 20-COOH-LTB4 + ATP + CoA → pmet_HMR_1249 in the mitochondria. (arm), encoded by ACSL4 or ACSBG1 or ACSL3 or ACSBG2 or SLC27A2 or ACSL1 or ACSL6 or ACSL5 or MEIKIN.
- 0.0095785 prot_O60488 [extracellular] + pmet_HMR_1249 [mitochondria] → 20-CoA-20-oxo-LTB4 [mitochondria] + AMP [mitochondria] + PPi [mitochondria]. (No1), encoded by ACSL4.
- 20-CoA-20-oxo-LTB4 + O2 → pmet_HMR_1253 in the mitochondria. (arm), encoded by ACOX3 or ACOX1.
- 12.8601 prot_O15254 [extracellular] + pmet_HMR_1253 [mitochondria] → (18E)-20-oxo-20-CoA-LTB4 [mitochondria] + H2O2 [mitochondria]. (No1), encoded by ACOX3.
- (18E)-20-oxo-20-CoA-LTB4 [mitochondria] + H2O [mitochondria] + 4.9017e-08 prot_P30084 [extracellular] + 4.9017e-08 prot_P40939 [extracellular] + 4.9017e-08 prot_Q08426 [extracellular] → 20-CoA-20-oxo-18r-hydroxy-LTB4 [mitochondria]. (No1), encoded by HADHA and EHHADH and ECHS1.
- 20-CoA-20-oxo-18r-hydroxy-LTB4 [mitochondria] + NAD+ [mitochondria] + 1.5288e-07 prot_P40939 [extracellular] + 1.5288e-07 prot_Q16836 [extracellular] + 1.5288e-07 prot_Q99714 [extracellular] → 18,20-dioxo-20-CoA-LTB4 [mitochondria] + H+ [mitochondria] + NADH [mitochondria]. (No1), encoded by HSD17B10 and HADHA and HADH.
- 18,20-dioxo-20-CoA-LTB4 [mitochondria] + CoA [mitochondria] + 1.8769e-05 prot_P40939 [extracellular] + 1.8769e-05 prot_P42765 [extracellular] + 1.8769e-05 prot_P55084 [extracellular] → 18-CoA-18-oxo-dinor-LTB4 [mitochondria] + acetyl-CoA [mitochondria]. (No1), encoded by HADHA and HADHB and ACAA2.
- 18-CoA-18-oxo-dinor-LTB4 + H2O → pmet_HMR_1261 in the mitochondria. (arm), encoded by ACOT7 or ACOT2 or BAAT or ACOT4 or ACOT1 or ACOT6.
- 8.4175e-07 prot_O00154 [extracellular] + pmet_HMR_1261 [mitochondria] → CoA [mitochondria] + H+ [mitochondria] + omega-carboxy-trinor-LTB4 [mitochondria]. (No1), encoded by ACOT7.
- 8.4175e-07 prot_P49753 [extracellular] + pmet_HMR_1261 [mitochondria] → CoA [mitochondria] + H+ [mitochondria] + omega-carboxy-trinor-LTB4 [mitochondria]. (No2), encoded by ACOT2.
- 8.4175e-07 prot_Q14032 [extracellular] + pmet_HMR_1261 [mitochondria] → CoA [mitochondria] + H+ [mitochondria] + omega-carboxy-trinor-LTB4 [mitochondria]. (No3), encoded by BAAT.
- 8.4175e-07 prot_Q8N9L9 [extracellular] + pmet_HMR_1261 [mitochondria] → CoA [mitochondria] + H+ [mitochondria] + omega-carboxy-trinor-LTB4 [mitochondria]. (No4), encoded by ACOT4.
- 8.4175e-07 prot_Q86TX2 [extracellular] + pmet_HMR_1261 [mitochondria] → CoA [mitochondria] + H+ [mitochondria] + omega-carboxy-trinor-LTB4 [mitochondria]. (No5), encoded by ACOT1.
- 1.5964e-07 prot_Q3I5F7 [extracellular] + pmet_HMR_1261 [mitochondria] → CoA [mitochondria] + H+ [mitochondria] + omega-carboxy-trinor-LTB4 [mitochondria]. (No6), encoded by ACOT6.
- 12.8601 prot_Q15067 [extracellular] + pmet_HMR_1253 [mitochondria] → (18E)-20-oxo-20-CoA-LTB4 [mitochondria] + H2O2 [mitochondria]. (No2), encoded by ACOX1.
- 20-CoA-20-oxo-LTB4 + AMP + PPi → pmet_HMR_1249_REV in the mitochondria. (reversible) (arm), encoded by ACSL4 or ACSBG1 or ACSL3 or ACSBG2 or SLC27A2 or ACSL1 or ACSL6 or ACSL5 or MEIKIN.
- 0.00023148 prot_O60488 [extracellular] + pmet_HMR_1249_REV [mitochondria] → 20-COOH-LTB4 [mitochondria] + ATP [mitochondria] + CoA [mitochondria]. (reversible) (No1), encoded by ACSL4.
- 0.00023148 prot_Q96GR2 [extracellular] + pmet_HMR_1249_REV [mitochondria] → 20-COOH-LTB4 [mitochondria] + ATP [mitochondria] + CoA [mitochondria]. (reversible) (No2), encoded by ACSBG1.
- 0.00023148 prot_O95573 [extracellular] + pmet_HMR_1249_REV [mitochondria] → 20-COOH-LTB4 [mitochondria] + ATP [mitochondria] + CoA [mitochondria]. (reversible) (No3), encoded by ACSL3.
- 0.00023148 prot_Q5FVE4 [extracellular] + pmet_HMR_1249_REV [mitochondria] → 20-COOH-LTB4 [mitochondria] + ATP [mitochondria] + CoA [mitochondria]. (reversible) (No4), encoded by ACSBG2.
- 0.00023148 prot_O14975 [extracellular] + pmet_HMR_1249_REV [mitochondria] → 20-COOH-LTB4 [mitochondria] + ATP [mitochondria] + CoA [mitochondria]. (reversible) (No5), encoded by SLC27A2.
- 0.00023148 prot_P33121 [extracellular] + pmet_HMR_1249_REV [mitochondria] → 20-COOH-LTB4 [mitochondria] + ATP [mitochondria] + CoA [mitochondria]. (reversible) (No6), encoded by ACSL1.
- 0.00023148 prot_Q9UKU0 [extracellular] + pmet_HMR_1249_REV [mitochondria] → 20-COOH-LTB4 [mitochondria] + ATP [mitochondria] + CoA [mitochondria]. (reversible) (No7), encoded by ACSL6.
- 0.00023148 prot_Q9ULC5 [extracellular] + pmet_HMR_1249_REV [mitochondria] → 20-COOH-LTB4 [mitochondria] + ATP [mitochondria] + CoA [mitochondria]. (reversible) (No8), encoded by ACSL5.
- 0.00023148 prot_A0A087WXM9 [extracellular] + pmet_HMR_1249_REV [mitochondria] → 20-COOH-LTB4 [mitochondria] + ATP [mitochondria] + CoA [mitochondria]. (reversible) (No9), encoded by MEIKIN.
- 0.0095785 prot_Q96GR2 [extracellular] + pmet_HMR_1249 [mitochondria] → 20-CoA-20-oxo-LTB4 [mitochondria] + AMP [mitochondria] + PPi [mitochondria]. (No2), encoded by ACSBG1.